Purine metabolism in Coprococcus catus GD/7
Subsystem of Path2Models BMID000000142522, a genome-scale metabolic model of Coprococcus catus GD/7. It holds 68 reactions and 47 genes.
The model assigns no subsystems; reactions are grouped by the KEGG pathway of their KEGG reaction, so a group may be only a fragment of its pathway. Arrows are two-way because the pipeline did not curate directions.

- pyruvate + ATP ⇌ H(+) + ADP + phosphoenolpyruvate in the intracellular. ATP:pyruvate 2-O-phosphotransferase (EC 2.7.1.40), encoded by CC1_19230. KEGG R00200.
- H(+) + pyruvate + GTP ⇌ H(+) + GDP(2-) + phosphoenolpyruvate in the intracellular. GTP:pyruvate 2-O-phosphotransferase (EC 2.7.1.40), encoded by CC1_19230. KEGG R00430.
- H(+) + IMP(2-) + L-aspartate(1-) + GTP ⇌ 2 H(+) + GDP(2-) + N(6)-(1,2-dicarboxylatoethyl)-AMP(4-) + phosphate in the intracellular. IMP:L-aspartate ligase (GDP-forming) (EC 6.3.4.4), encoded by CC1_14630. KEGG R01135.
- AMP + fumarate(2-) ⇌ N(6)-(1,2-dicarboxylatoethyl)-AMP(4-) in the intracellular. N6-(1,2-dicarboxyethyl)AMP AMP-lyase (fumarate-forming) (EC 4.3.2.2), encoded by CC1_03350. KEGG R01083.
- H(+) + GMP(3-) + ATP ⇌ GDP(2-) + ADP in the intracellular. ATP:GMP phosphotransferase (EC 2.7.4.8), encoded by CC1_23500. KEGG R00332.
- A 3'-phosphopolynucleotide + phosphate ⇌ GDP(2-) + A 3'-phosphopolynucleotide in the intracellular. polyribonucleotide:phosphate guanylyltransferase (EC 2.7.7.8), encoded by CC1_34330. KEGG R00439.
- A 3'-phosphopolynucleotide + phosphate ⇌ A 3'-phosphopolynucleotide + ADP in the intracellular. polyribonucleotide:phosphate adenylyltransferase (EC 2.7.7.8), encoded by CC1_34330. KEGG R00437.
- ATP + A 3'-phosphopolynucleotide ⇌ diphosphate(3-) + A 3'-phosphopolynucleotide in the intracellular. ATP:polynucleotide adenylyltransferase (EC 2.7.7.19, 2.7.7.48, 2.7.7.6), encoded by CC1_13080 or CC1_13090. KEGG R00435.
- A 3'-phosphopolynucleotide + GTP ⇌ diphosphate(3-) + A 3'-phosphopolynucleotide in the intracellular. GTP:RNA guanylyltransferase (DNA-directed) (EC 2.7.7.48, 2.7.7.6), encoded by CC1_13080 or CC1_13090. KEGG R00441.
- H2O + L-glutamine zwitterion + 5-phosphoribosyl diphosphate ⇌ diphosphate(3-) + 5-phosphonato-D-ribosylaminium(1-) + L-glutamate in the intracellular. 5-phosphoribosylamine:diphosphate phospho-alpha-D-ribosyltransferase (glutamate-amidating) (EC 2.4.2.14), encoded by CC1_03340. KEGG R01072.
- H2O + 5'-xanthylate(2-) + ATP + L-glutamine zwitterion ⇌ 2 H(+) + diphosphate(3-) + GMP(3-) + AMP + L-glutamate in the intracellular. Xanthosine-5'-phosphate:L-glutamine amido-ligase (AMP-forming) (EC 6.3.4.1, 6.3.5.2), encoded by CC1_31070 or CC1_31900. KEGG R01231.
- H2O + ATP + L-glutamine zwitterion + N(2)-formyl-N(1)-(5-phospho-D-ribosyl)glycinamide(2-) ⇌ H(+) + 2-(Formamido)-N1-(5-prime-phosphoribosyl)acetamidine + ADP + L-glutamate + phosphate in the intracellular. 5'-Phosphoribosylformylglycinamide:L-glutamine amido-ligase (ADP-forming) (EC 6.3.5.3), encoded by CC1_33390. KEGG R04463.
- H(+) + ATP + 2-(Formamido)-N1-(5-prime-phosphoribosyl)acetamidine ⇌ H(+) + 5-amino-1-(5-phosphonato-D-ribosyl)imidazol-3-ium + ADP + phosphate in the intracellular. 2-(Formamido)-N1-(5-phosphoribosyl)acetamidine cyclo-ligase (ADP-forming) (EC 6.3.3.1), encoded by CC1_29310. KEGG R04208.
- 2 H(+) + 5-carboxylatoamino-1-(5-O-phosphonato-D-ribosyl)imidazole(3-) + ADP + phosphate ⇌ ATP + 5-amino-1-(5-phosphonato-D-ribosyl)imidazol-3-ium + bicarbonate in the intracellular. 5-amino-1-(5-phospho-D-ribosyl)imidazole:carbon-dioxide ligase (ADP-forming) (EC 6.3.4.18), encoded by CC1_29280. KEGG R07404.
- 2 H(+) + diphosphate(3-) + GMP(3-) + AMP ⇌ NH4(+) + 5'-xanthylate(2-) + ATP in the intracellular. Xanthosine-5'-phosphate:ammonia ligase (AMP-forming) (EC 6.3.4.1, 6.3.5.2), encoded by CC1_31070 or CC1_31900. KEGG R01230.
- H(+) + adenine + H2O ⇌ NH4(+) + hypoxanthine in the intracellular. Adenine aminohydrolase (EC 3.5.4.2), encoded by CC1_24650 or CC1_29600. KEGG R01244.
- hypoxanthine + 2-deoxy-alpha-D-ribose 1-phosphate(2-) ⇌ phosphate + 2'-deoxyinosine in the intracellular. Deoxyinosine:orthophosphate ribosyltransferase (EC 2.4.2.1, 2.4.2.4), encoded by CC1_00790. KEGG R02748.
- hypoxanthine + 5-phosphoribosyl diphosphate ⇌ diphosphate(3-) + IMP(2-) in the intracellular. IMP:diphosphate phospho-D-ribosyltransferase (EC 2.4.2.8), encoded by CC1_10830. KEGG R01132.
- H(+) + NADH(2-) + 5'-xanthylate(2-) ⇌ IMP(2-) + H2O + NAD(+) in the intracellular. IMP:NAD+ oxidoreductase (EC 1.1.1.205), encoded by CC1_20330. KEGG R01130.
- H2O + ITP(3-) ⇌ H(+) + diphosphate(3-) + IMP(2-) in the intracellular. Inosine 5'-triphosphate pyrophosphohydrolase (EC 3.6.1.-, 3.6.1.19, 3.6.1.8), encoded by CC1_14700. KEGG R00720.
- IMP(2-) + H2O ⇌ 5-formamido-1-(5-phospho-D-ribosyl)imidazole-4-carboxamide(2-) in the intracellular. IMP 1,2-hydrolase (decyclizing) (EC 2.1.2.3, 3.5.4.10), encoded by CC1_15770. KEGG R01127.
- 10-formyltetrahydrofolate(2-) + 5-amino-1-(5-phospho-D-ribosyl)imidazole-4-carboxamide(2-) ⇌ 5-formamido-1-(5-phospho-D-ribosyl)imidazole-4-carboxamide(2-) + (6S)-5,6,7,8-tetrahydrofolate in the intracellular. 10-Formyltetrahydrofolate:5'-phosphoribosyl-5-amino-4-imidazolecarboxamide formyltransferase (EC 2.1.2.3), encoded by CC1_15770 or CC1_19990 or CC1_29320. KEGG R04560.
- ATP + 5-amino-1-(5-phospho-D-ribosyl)imidazole-4-carboxamide(2-) + formate ⇌ 5-formamido-1-(5-phospho-D-ribosyl)imidazole-4-carboxamide(2-) + ADP + phosphate in the intracellular. 5-formaminoimidazole-4-carboxamide-1-beta-D-ribofuranosyl 5'-monophosphate synthetase (EC 6.3.4.-), encoded by CC1_15770. KEGG R06975.
- H(+) + N(2)-formyl-N(1)-(5-phospho-D-ribosyl)glycinamide(2-) + (6S)-5,6,7,8-tetrahydrofolate ⇌ 10-formyltetrahydrofolate(2-) + N(1)-(5-phospho-D-ribosyl)glycinamide(1-) in the intracellular. 10-Formyltetrahydrofolate:5'-phosphoribosylglycinamide formyltransferase (EC 2.1.2.2), encoded by CC1_29320 or CC1_15770 or CC1_19990. KEGG R04325.
- H(+) + N(1)-(5-phospho-D-ribosyl)glycinamide(1-) + ADP + phosphate ⇌ glycine + ATP + 5-phosphonato-D-ribosylaminium(1-) in the intracellular. 5-Phospho-D-ribosylamine:glycine ligase (ADP-forming) (EC 6.3.4.13), encoded by CC1_29330. KEGG R04144.
- hypoxanthine + D-ribose 5-phosphate ⇌ IMP(2-) + H2O in the intracellular. 5'-Inosinate phosphoribohydrolase (EC 3.2.2.12), encoded by CC1_10830. KEGG R01128.
- diphosphate(3-) + DNA ⇌ dATP + DNA in the intracellular. Deoxyadenosine 5'-triphosphate:DNA deoxynucleotidyltransferase (DNA-directed) (EC 2.7.7.7), encoded by CC1_01870 or CC1_04860 or CC1_05050 or CC1_11290 or CC1_18790 or CC1_23830 or CC1_28660. KEGG R00375.
- thioredoxin + ATP ⇌ thioredoxin disulfide + H2O + dATP in the intracellular. 2'-Deoxyadenosine 5'-triphosphate:oxydized-thioredoxin 2'-oxidoreductase (EC 1.17.4.2), encoded by CC1_14160 or CC1_25450. KEGG R02014.
- pyruvate + dATP ⇌ H(+) + dADP + phosphoenolpyruvate in the intracellular. dATP:pyruvate 2-O-phosphotransferase (EC 2.7.1.40), encoded by CC1_19230. KEGG R01138.
- dADP + ADP ⇌ ATP + dAMP in the intracellular. ATP:dAMP phosphotransferase (EC 2.7.4.11, 2.7.4.3), encoded by CC1_13850. KEGG R01547.
- ATP + dADP ⇌ dATP + ADP in the intracellular. ATP:dADP phosphotransferase (EC 2.7.4.6), encoded by CC1_19230. KEGG R01137.
- pyruvate + dGTP(3-) ⇌ H(+) + dGDP + phosphoenolpyruvate in the intracellular. dGTP:pyruvate 2-O-phosphotransferase (EC 2.7.1.40), encoded by CC1_19230. KEGG R01858.
- dGDP + ADP ⇌ ATP + dGMP(2-) in the intracellular. ATP:dGMP phosphotransferase (EC 2.7.4.12, 2.7.4.8), encoded by CC1_23500. KEGG R02090.
- H2O + dGTP(3-) ⇌ H(+) + diphosphate(3-) + dGMP(2-) in the intracellular. 2'-Deoxyguanosine 5'-triphosphate diphosphohydrolase (EC 3.5.4.25, 3.6.1.-, 3.6.1.19, 3.6.1.23, 3.6.1.55, 3.6.1.56), encoded by CC1_14700. KEGG R01855.
- adenine + 5-phosphoribosyl diphosphate ⇌ diphosphate(3-) + AMP in the intracellular. AMP:diphosphate phospho-D-ribosyltransferase (EC 2.4.2.7, 2.4.2.8), encoded by CC1_24780. KEGG R00190.
- 9H-xanthine + 5-phosphoribosyl diphosphate ⇌ diphosphate(3-) + 5'-xanthylate(2-) in the intracellular. XMP:pyrophosphate phosphoribosyltransferase (EC 2.4.2.22, 2.4.2.8), encoded by CC1_10830 or CC1_16940. KEGG R02142.
- guanine + 5-phosphoribosyl diphosphate ⇌ diphosphate(3-) + GMP(3-) in the intracellular. GMP:diphosphate 5-phospho-alpha-D-ribosyltransferase (EC 2.4.2.22, 2.4.2.7, 2.4.2.8), encoded by CC1_10830 or CC1_16940 or CC1_24780. KEGG R01229.
- H2O + GTP ⇌ H(+) + diphosphate(3-) + GMP(3-) in the intracellular. GTP diphosphohydrolase (diphosphate-forming) (EC 3.5.4.25, 3.6.1.19, 3.6.1.55, 3.6.1.8, 3.6.1.9), encoded by CC1_14700. KEGG R00426.
- diphosphate(3-) + DNA ⇌ dGTP(3-) + DNA in the intracellular. Deoxyguanosine 5'-triphosphate:DNA deoxynucleotidyltransferase (DNA-directed) (EC 2.7.7.7), encoded by CC1_01870 or CC1_04860 or CC1_05050 or CC1_11290 or CC1_18790 or CC1_23830 or CC1_28660. KEGG R00376.
- thioredoxin + GTP ⇌ thioredoxin disulfide + H2O + dGTP(3-) in the intracellular. 2'-Deoxyguanosine 5'-triphosphate:oxydized-thioredoxin 2'-oxidoreductase (EC 1.17.4.2), encoded by CC1_14160 or CC1_25450. KEGG R02020.
- H2O + dGTP(3-) ⇌ H(+) + triphosphate(4-) + 2'-deoxyguanosine in the intracellular. dGTP triphosphohydrolase (EC 3.1.5.1), encoded by CC1_16700. KEGG R01856.
- guanine + 2-deoxy-alpha-D-ribose 1-phosphate(2-) ⇌ 2'-deoxyguanosine + phosphate in the intracellular. Deoxyguanosine:orthophosphate ribosyltransferase (EC 2.4.2.1, 2.4.2.4), encoded by CC1_00790. KEGG R01969.
- H(+) + ATP + dGDP ⇌ dGTP(3-) + ADP in the intracellular. ATP:dGDP phosphotransferase (EC 2.7.4.6), encoded by CC1_19230. KEGG R01857.
- H(+) + diphosphate(3-) + 5'-xanthylate(2-) ⇌ XTP(3-) + H2O in the intracellular. XTP pyrophosphohydrolase (EC 3.6.1.-, 3.6.1.19), encoded by CC1_14700. KEGG R02720.
- dITP + H2O ⇌ H(+) + diphosphate(3-) + dIMP in the intracellular. 2'-Deoxyinosine-5'-triphosphate pyrophosphohydrolase (EC 3.6.1.-, 3.6.1.19), encoded by CC1_14700. KEGG R03531.
- 5-phosphoribosyl diphosphate + 5-amino-4-imidazolecarboxyamide ⇌ diphosphate(3-) + 5-amino-1-(5-phospho-D-ribosyl)imidazole-4-carboxamide(2-) in the intracellular. 1-(5'-Phosphoribosyl)-5-amino-4-imidazolecarboxamide:pyrophosphate phosphoribosyltransferase (EC 2.4.2.7), encoded by CC1_24780. KEGG R04378.
- (2S)-2-[5-amino-1-(5-O-phosphonato-beta-D-ribosyl)imidazole-4-carboxamido]succinate ⇌ 5-amino-1-(5-phospho-D-ribosyl)imidazole-4-carboxamide(2-) + fumarate(2-) in the intracellular. 1-(5'-Phosphoribosyl)-5-amino-4-(N-succinocarboxamide)-imidazole AMP-lyase (EC 4.3.2.2), encoded by CC1_03350. KEGG R04559.
- H2O + hypoxanthine + NAD(+) ⇌ H(+) + NADH(2-) + 9H-xanthine in the intracellular. hypoxanthine:NAD+ oxidoreductase (EC 1.1.1.204, 1.17.1.4), encoded by CC1_24540 or CC1_24550. KEGG R01768.
- H(+) + NADH(2-) + 7,9-dihydro-1H-purine-2,6,8(3H)-trione ⇌ 9H-xanthine + H2O + NAD(+) in the intracellular. xanthine:NAD+ oxidoreductase (EC 1.1.1.204, 1.17.1.4), encoded by CC1_24540 or CC1_24550. KEGG R02103.
- 9H-xanthine + alpha-D-ribose 1-phosphate(2-) ⇌ xanthosine + phosphate in the intracellular. Xanthosine:orthophosphate ribosyltransferase (EC 2.4.2.-, 2.4.2.1), encoded by CC1_00790. KEGG R02297.
- H2O + hypoxanthine + dioxygen ⇌ 9H-xanthine + hydrogen peroxide in the intracellular. Hypoxanthine:oxygen oxidoreductase (EC 1.17.1.4, 1.17.3.2, 1.2.3.11), encoded by CC1_24540 or CC1_24550. KEGG R01769.
- hydrogen peroxide + 7,9-dihydro-1H-purine-2,6,8(3H)-trione ⇌ 9H-xanthine + H2O + dioxygen in the intracellular. Xanthine:oxygen oxidoreductase (EC 1.17.3.2), encoded by CC1_24540 or CC1_24550. KEGG R02107.
- hypoxanthine + alpha-D-ribose 1-phosphate(2-) ⇌ inosine + phosphate in the intracellular. inosine:phosphate alpha-D-ribosyltransferase (EC 2.4.2.1, 2.4.2.15, 2.4.2.44), encoded by CC1_00790. KEGG R01863.
- 2 H(+) + carbamoyl phosphate(2-) + ADP ⇌ CO(2) + NH4(+) + ATP in the intracellular. ATP:carbamate phosphotransferase (EC 2.7.2.2), encoded by CC1_06260. KEGG R00150.
- H(+) + GTP + ADP ⇌ ATP + GDP(2-) in the intracellular. ATP:GDP phosphotransferase (EC 2.7.4.6, 2.7.4.8), encoded by CC1_19230. KEGG R00330.
- H(+) + AMP + 5-phosphoribosyl diphosphate ⇌ ATP + D-ribose 5-phosphate in the intracellular. ATP:D-ribose-5-phosphate diphosphotransferase (EC 2.7.6.1), encoded by CC1_15390. KEGG R01049.
- alpha-D-ribose 1-phosphate(2-) ⇌ D-ribose 5-phosphate in the intracellular. D-Ribose 1,5-phosphomutase (EC 5.4.2.2, 5.4.2.7), encoded by CC1_20140 or CC1_12580. KEGG R01057.
- H2O + ADP-D-ribose ⇌ 2 H(+) + AMP + D-ribose 5-phosphate in the intracellular. ADP-ribose ribophosphohydrolase (EC 3.6.1.-, 3.6.1.13, 3.6.1.21, 3.6.1.53), encoded by CC1_24020. KEGG R01054.
- H(+) + (2S)-2-[5-amino-1-(5-O-phosphonato-beta-D-ribosyl)imidazole-4-carboxamido]succinate + ADP + phosphate ⇌ ATP + L-aspartate(1-) + 5-amino-1-(5-phosphonato-D-ribosyl)imidazole-4-carboxylate in the intracellular. 1-(5-Phosphoribosyl)-5-amino-4-carboxyimidazole:L-aspartate ligase (ADP-forming) (EC 6.3.2.6), encoded by CC1_03330. KEGG R04591.
- 5-amino-1-(5-phosphonato-D-ribosyl)imidazole-4-carboxylate ⇌ 5-carboxylatoamino-1-(5-O-phosphonato-D-ribosyl)imidazole(3-) in the intracellular. 5-carboxyamino-1-(5-phospho-D-ribosyl)imidazole carboxymutase (EC 5.4.99.18), encoded by CC1_29290. KEGG R07405.
- AMP + ATP ⇌ 2 ADP in the intracellular. ATP:AMP phosphotransferase (EC 2.7.4.3), encoded by CC1_13850. KEGG R00127.
- adenosine + phosphate ⇌ adenine + alpha-D-ribose 1-phosphate(2-) in the intracellular. Adenosine:phosphate alpha-D-ribosyltransferase (EC 2.4.2.1, 2.4.2.28), encoded by CC1_00790. KEGG R01561.
- adenine + 2-deoxy-alpha-D-ribose 1-phosphate(2-) ⇌ 2'-deoxyadenosine + phosphate in the intracellular. Deoxyadenosine:orthophosphate ribosyltransferase (EC 2.4.2.1, 2.4.2.4), encoded by CC1_00790. KEGG R02557.
- H2O + adenosine ⇌ adenine + beta-D-ribose in the intracellular. Adenosine ribohydrolase (EC 3.2.2.1, 3.2.2.7, 3.2.2.8), encoded by CC1_00790. KEGG R01245.
- guanine + alpha-D-ribose 1-phosphate(2-) ⇌ guanosine + phosphate in the intracellular. guanosine:phosphate alpha-D-ribosyltransferase (EC 2.4.2.1, 2.4.2.15), encoded by CC1_00790. KEGG R02147.
- 2 H(+) + guanosine 3',5'-bis(diphosphate) + phosphate ⇌ H(+) + guanosine 3'-diphosphate 5'-triphosphate + H2O in the intracellular. guanosine 3'-diphosphate 5'-triphosphate 5'-phosphohydrolase (EC 3.6.1.11, 3.6.1.40), encoded by CC1_16530. KEGG R03409.
- H(+) + AMP + guanosine 3'-diphosphate 5'-triphosphate ⇌ ATP + GTP in the intracellular. ATP:GTP 3'-diphosphotransferase (EC 2.7.6.5), encoded by CC1_24770. KEGG R00429.
- ATP + ADP ⇌ ATP + ADP in the intracellular. ATP:ADP phosphatransferase (EC 2.4.2.12, 2.7.4.6, 3.6.4.10), encoded by CC1_19230. KEGG R00124.